Drug metabolism - cytochrome P450 in Phocaeicola vulgatus
Subsystem of 821.4651 (emmamglass/PATHGENN), a genome-scale metabolic model of Phocaeicola vulgatus. It holds 3 reactions and 2 genes.
The model file names no subsystems; reactions are grouped by the subsystem or pathway that their identifiers have in BiGG, VMH, KEGG or MetaCyc, so a group may be only a fragment of its pathway.
The model names genes by KEGG entries, such as bvu:BVU_0760. These are probably homologs, not this organism's own genes.

1. 2-phenyl-1,3-propanediol monocarbamate:NAD+ oxidoreductase, EC 1.1.1.1
   2-Phenyl-1,3-propanediol monocarbamate + NAD <-> 3-Carbamoyl-2-phenylpropionaldehyde + NADH + H+  (cytosol)
   Genes: bvu:BVU_0760 or bfr:BF1290

2. 4-hydroxy-5-phenyltetrahydro-1,3-oxazin-2-one:NAD+ oxidoreductase, EC 1.1.1.1
   4-Hydroxy-5-phenyltetrahydro-1,3-oxazin-2-one + NAD -> 5-Phenyl-1,3-oxazinane-2,4-dione + NADH + H+  (cytosol)
   Genes: bvu:BVU_0760 or bfr:BF1290

3. alcophosphamide:NAD+ oxidoreductase, EC 1.1.1.1
   Aldophosphamide + NADH + H+ <-> Alcophosphamide + NAD  (cytosol)
   Genes: bvu:BVU_0760 or bfr:BF1290